Cardiolipin Biosynthesis CL(16:0/a-21:0/22:0/25:0) (SMP0282844)

Organism: Mus musculus
Category: Metabolite Pathway / Metabolic

Description:
Cardiolipin (CL) is an important component of the inner mitochondrial membrane where it constitutes about 20% of the total lipid composition. It is essential for the optimal function of numerous enzymes that are involved in mitochondrial energy metabolism (Wikipedia). Cardiolipin biosynthesis occurs mainly in the mitochondria, but there also exists an alternative synthesis route for CDP-diacylglycerol that takes place in the endoplasmic reticulum. This second route may supplement this pathway. All membrane-localized enzymes are coloured dark green in the image. First, dihydroxyacetone phosphate (or glycerone phosphate) from glycolysis is used by the cytosolic enzyme glycerol-3-phosphate dehydrogenase [NAD(+)] to synthesize sn-glycerol 3-phosphate. Second, the mitochondrial outer membrane enzyme glycerol-3-phosphate acyltransferase esterifies an acyl-group to the sn-1 position of sn-glycerol 3-phosphate to form 1-acyl-sn-glycerol 3-phosphate (lysophosphatidic acid or LPA). Third, the enzyme 1-acyl-sn-glycerol-3-phosphate acyltransferase converts LPA into phosphatidic acid (PA or 1,2-diacyl-sn-glycerol 3-phosphate) by esterifying an acyl-group to the sn-2 position of the glycerol backbone. PA is then transferred to the inner mitochondrial membrane to continue cardiolipin synthesis. Fourth, magnesium-dependent phosphatidate cytidylyltransferase catalyzes the conversion of PA into CDP-diacylglycerol. Fifth, CDP-diacylglycerol--glycerol-3-phosphate 3-phosphatidyltransferase synthesizes phosphatidylglycerophosphate (PGP). Sixth, phosphatidylglycerophosphatase and protein-tyrosine phosphatase dephosphorylates PGP to form phosphatidylglycerol (PG). Last, cardiolipin synthase catalyzes the synthesis of cardiolipin by transferring a phosphatidyl group from a second CDP-diacylglycerol to PG. It requires a divalent metal cation cofactor.

References:
PMID 3027100, PMID 3755721, PMID 3015943, PMID 1721057, PMID 16682971, PMID 16141072